rFASTCORMICS_Mouse_brain (BaloniLab/iMiceBrain): Glutamate metabolism
Organism: Mus musculus
13 reactions and 14 genes.

reaction | equation | compartment | EC | gene rule | PMID
ALATA_L: L-alanine transaminase | 2-Oxoglutarate + L-Alanine <-> Pyruvate + L-Glutamate | cytoplasm | 2.6.1.2 | Gpt or Gpt2 | -
GLUDC: Glutamate Decarboxylase | H+ + L-Glutamate -> CO2 + 4-Aminobutanoate | cytoplasm | 4.1.1.15 | Gad1 or Gad2 | -
GLNS: Glutamine synthetase | Ammonium + ATP + L-Glutamate -> ADP + H+ + Orthophosphate + L-Glutamine | cytoplasm | 6.3.1.2 | Glul or Lgsn | -
GLUN: Glutaminase | H2O + L-Glutamine -> Ammonium + L-Glutamate | cytoplasm | 1.4.1.13, 1.4.7.1, 3.5.1.2, 3.5.1.38, 4.3.3.6, 6.3.4.2, 6.3.5.2, 6.3.5.4, 6.3.5.5 | Gls2 | -
GLUNm: Glutaminase (mitochondrial) | H2O + L-Glutamine -> L-Glutamate + Ammonium | mitochondrion | 1.4.1.13, 1.4.7.1, 3.5.1.2, 3.5.1.38, 4.3.3.6, 6.3.4.2, 6.3.5.2, 6.3.5.4, 6.3.5.5 | Gls or Gls2 | -
ABTArm: 4-aminobutyrate transaminase, reversible (mitochondrial) | 2-Oxoglutarate + 4-Aminobutanoate <-> L-Glutamate + Succinic Semialdehyde | mitochondrion | 2.6.1.19 | Abat | -
GDHm: Glutamate dehydrogenase, mitochondria | H2O + NAD+ + L-Glutamate <-> H+ + 2-Oxoglutarate + NADH + Ammonium | mitochondrion | 1.4.1.2, 1.4.1.3, 1.4.1.4 | Glud1 | -
GLUDym: Glutamate dehydrogenase (NADP), mitochondrial | H2O + NADP+ + L-Glutamate <-> H+ + NADPH + 2-Oxoglutarate + Ammonium | mitochondrion | 1.4.1.13, 1.4.1.3, 1.4.1.4 | Glud1 | -
SSALxm: Succinate-semialdehyde:NAD+ oxidoreductase, mitochondria | H2O + NAD+ + Succinic Semialdehyde <-> 2 H+ + NADH + Succinate | mitochondrion | 1.2.1.16, 1.2.1.24 | Aldh5a1 | -
GTHOr: Glutathione oxidoreductase | H+ + NADPH + Glutathione Disulfide (Oxidized Glutathione) -> NADP+ + 2 Reduced Glutathione | cytoplasm | 1.8.1.7 | Gsr | -
GTHOm: Glutathione oxidoreductase | H+ + NADPH + Glutathione Disulfide (Oxidized Glutathione) -> NADP+ + 2 Reduced Glutathione | mitochondrion | 1.8.1.7 | Gsr | -
P5CDm: 1 pyrroline 5 carboxylate dehydrogenase  mitochondrial | 2 H2O + NAD+ + 1-Pyrroline-5-Carboxylate -> H+ + NADH + L-Glutamate | mitochondrion | 1.2.1.88, 1.5.1.12 | Aldh4a1 | -
ASPT: L-aspartase | L-Aspartate -> Ammonium + Fumarate | cytoplasm | 4.3.1.1 | Fh1 | -